Cardiolipin Biosynthesis CL(16:0/20:4(5Z,8Z,11Z,14Z)/16:0/18:4(6Z,9Z,12Z,15Z)) (SMP0281732)

Organism: Mus musculus
Category: Metabolite Pathway / Metabolic

Summary
Cardiolipin (CL) is an important component of the inner mitochondrial membrane where it constitutes about 20% of the total lipid composition. It is essential for the optimal function of numerous enzymes that are involved in mitochondrial energy metabolism (Wikipedia). Cardiolipin biosynthesis occurs mainly in the mitochondria, but there also exists an alternative synthesis route for CDP-diacylglycerol that takes place in the endoplasmic reticulum. This second route may supplement this pathway. All membrane-localized enzymes are coloured dark green in the image. First, dihydroxyacetone phosphate (or glycerone phosphate) from glycolysis is used by the cytosolic enzyme glycerol-3-phosphate dehydrogenase [NAD(+)] to synthesize sn-glycerol 3-phosphate. Second, the mitochondrial outer membrane enzyme glycerol-3-phosphate acyltransferase esterifies an acyl-group to the sn-1 position of sn-glycerol 3-phosphate to form 1-acyl-sn-glycerol 3-phosphate (lysophosphatidic acid or LPA). Third, the enzyme 1-acyl-sn-glycerol-3-phosphate acyltransferase converts LPA into phosphatidic acid (PA or 1,2-diacyl-sn-glycerol 3-phosphate) by esterifying an acyl-group to the sn-2 position of the glycerol backbone. PA is then transferred to the inner mitochondrial membrane to continue cardiolipin synthesis. Fourth, magnesium-dependent phosphatidate cytidylyltransferase catalyzes the conversion of PA into CDP-diacylglycerol. Fifth, CDP-diacylglycerol--glycerol-3-phosphate 3-phosphatidyltransferase synthesizes phosphatidylglycerophosphate (PGP). Sixth, phosphatidylglycerophosphatase and protein-tyrosine phosphatase dephosphorylates PGP to form phosphatidylglycerol (PG). Last, cardiolipin synthase catalyzes the synthesis of cardiolipin by transferring a phosphatidyl group from a second CDP-diacylglycerol to PG. It requires a divalent metal cation cofactor.

Proteins
Glycerol-3-phosphate dehydrogenase [NAD(+)], cytoplasmic (Gpd1, P13707); Glycerol-3-phosphate dehydrogenase [NAD(+)], cytoplasmic (Gpd1, Q5DTS5); 1-Acyl-sn-glycerol-3-phosphate acyltransferase epsilon (Agpat5, Q9D1E8); 1-acyl-sn-glycerol-3-phosphate acyltransferase epsilon (Agpat5, Q8CGN6); Phosphatidate cytidylyltransferase 2 (Cds2, Q99L43); Phosphatidate cytidylyltransferase 2 (Cds2, Q6NSU1); CDP-diacylglycerol--glycerol-3-phosphate 3-phosphatidyltransferase, mitochondrial (Pgs1, Q8BHF7); CDP-diacylglycerol--glycerol-3-phosphate 3-phosphatidyltransferase, mitochondrial (Pgs1, Q8R4R7); Phosphatidylglycerophosphatase and protein-tyrosine phosphatase 1 (Ptpmt1, Q66GT5); Phosphatidylglycerophosphatase and protein-tyrosine phosphatase 1 (Ptpmt1, Q9D622); Glycerol-3-phosphate acyltransferase; Cardiolipin synthase

Genes in the diagram
Gpam, Crls1

Metabolites
Arachidonyl-CoA; CDP-DG(16:0/20:4(5Z,8Z,11Z,14Z)); Coenzyme A; Cytidine monophosphate; Cytidine triphosphate; Dihydroxyacetone phosphate; Glycerol 3-phosphate; Hydrogen Ion; LysoPA(16:0/0:0); NAD; NADH; PA(16:0/20:4(5Z,8Z,11Z,14Z)); PG(16:0/16:0); PGP(16:0/20:4(5Z,8Z,11Z,14Z)); Phosphate; Pyrophosphate; Water

Reactions among these elements
1. Dihydroxyacetone phosphate + NADH => Glycerol 3-phosphate + NAD; catalyst: Glycerol-3-phosphate dehydrogenase [NAD(+)], cytoplasmic (Gpd1)
2. LysoPA(16:0/0:0) + Arachidonyl-CoA => PA(16:0/20:4(5Z,8Z,11Z,14Z)) + Coenzyme A; catalyst: 1-Acyl-sn-glycerol-3-phosphate acyltransferase epsilon (Agpat5)
3. Cytidine triphosphate + PA(16:0/20:4(5Z,8Z,11Z,14Z)) => Pyrophosphate + CDP-DG(16:0/20:4(5Z,8Z,11Z,14Z)); catalyst: Phosphatidate cytidylyltransferase 2 (Cds2)
4. CDP-DG(16:0/20:4(5Z,8Z,11Z,14Z)) + Glycerol 3-phosphate => PGP(16:0/20:4(5Z,8Z,11Z,14Z)) + Cytidine monophosphate; catalyst: CDP-diacylglycerol--glycerol-3-phosphate 3-phosphatidyltransferase, mitochondrial (Pgs1)

References
PMID 3027100, PMID 3755721, PMID 3015943, PMID 1721057, PMID 16682971, PMID 16141072